Reactions with no subsystem in Homo sapiens
Subsystem of M14_Zielinski_2017_core (PhysiCelldFBA/dfba_sbml_models), a genome-scale metabolic model of Homo sapiens. It holds 21 reactions and 15 genes.

- 2 Acetyl-CoA <-> Acetoacetyl-CoA + CoA in the cytosol. acetyl-CoA C-acetyltransferase, encoded by ACAT2.
- Acetoacetyl-CoA + Acetyl-CoA + H2O -> CoA + H+ + Hydroxymethylglutaryl-CoA in the cytosol. Hydroxymethylglutaryl CoA synthase (ir), encoded by HMGCS1 or HMGCS1.
- 2 Acetyl-CoA <-> Acetoacetyl-CoA + CoA in the mitochondrion. acetyl-CoA C-acetyltransferase, mitochondrial, encoded by (HADHA and HADHB) or ACAT1.
- N6-(1,2-Dicarboxyethyl)-AMP -> AMP + Fumarate in the cytosol. adenylosuccinate lyase, encoded by ADSL or ADSL.
- (S)-2-[5-Amino-1-(5-phospho-D-ribosyl)imidazole-4-carboxamido]succinate -> 5-Amino-1-(5-Phospho-D-ribosyl)imidazole-4-carboxamide + Fumarate in the cytosol. adenylosuccinate lyase, encoded by ADSL or ADSL.
- L-Aspartate + Carbamoyl phosphate <-> N-Carbamoyl-L-aspartate + H+ + Phosphate in the cytosol. aspartate carbamoyltransferase (reversible), encoded by CAD.
- 4,4-dimethylcholesta-8,14,24-trienol + H+ + NADPH <-> 4,4-dimethylzymosterol + NADP+ in the endoplasmic reticulum. C-14 sterol reductase, encoded by TM7SF2.
- Acetyl-CoA + L-Carnitine <-> O-Acetylcarnitine + CoA in the cytosol. carnitine O-acetyltransferase, no gene assigned.
- CMP + CTP <-> 2 CDP in the cytosol. cytidylate kinase (CMP,CTP), encoded by CMPK1.
- L-Glutamate + H2O + NAD+ -> 2-Oxoglutarate + H+ + NADH + Ammonium in the mitochondrion. glutamate dehydrogenase (NAD) (mitochondrial), encoded by GLUD2 or GLUD1.
- Isocitrate + NADP+ <-> 2-Oxoglutarate + CO2 + NADPH in the mitochondrion. Isocitrate dehydrogenase (NADP+), encoded by IDH2.
- H+ + Bicarbonate <-> carbonic acid in the cytosol. carboxylic acid dissociation, no gene assigned.
- H2O + Stearoyl-CoA (n-C18:0CoA) <-> CoA + H+ + octadecanoate (n-C18:0) in the cytosol. RE0344C, encoded by ACOT6 or ACOT1 or BAAT.
- 0.587929 L-Alanine [cytosol] + 0.38028 L-Arginine [cytosol] + 0.323313 L-Asparagine [cytosol] + 0.261396 L-Aspartate [cytosol] + 35 ATP [cytosol] + 0.000619516 cardiolipin (homo sapiens) [cytosol] + 0.0331816 CTP [cytosol] + 0.00102433 diacylglycerol (homo sapiens) [cytosol] + 0.0218362 dATP [cytosol] + 0.0146544 dCTP [cytosol] + 0.0146222 dGTP [cytosol] + 0.0218194 dTTP [cytosol] + 0.319051 L-Glutamine [cytosol] + 0.387401 L-Glutamate [cytosol] + 0.504294 Glycine [cytosol] + 0.0342176 glycogen, structure 2 (glycogenin-1,6-{7[1,4-Glc], 4[1,4-Glc]}) [cytosol] + 0.0555423 GTP [cytosol] + 35 H2O [cytosol] + 0.00823029 Hexadecanoate (n-C16:0) [cytosol] + 0.00329026 Hexadecenoate (n-C16:1) [cytosol] + 0.319813 L-Isoleucine [cytosol] + 0.548692 L-Leucine [cytosol] + 0.00245159 lysophosphatidylcholine (homo sapiens) [cytosol] + 0.552717 L-Lysine [cytosol] + 0.00144484 monoacylglycerol 2 (homo sapiens) [cytosol] + 0.00492322 octadecanoate (n-C18:0) [cytosol] + 0.0278723 octadecenoate (n-C18:1) [cytosol] + 0.0105638 phosphatidic acid (homo sapiens) [cytosol] + 0.00497783 phosphatidylinositol (homo sapiens) [cytosol] + 0.0227048 Phosphatidylcholine (homo sapiens) [cytosol] + 0.018073 phosphatidylethanolamine (homo sapiens) [cytosol] + 0.170743 L-Phenylalanine [cytosol] + 0.00675678 phosphatidylserine (homo sapiens) [cytosol] + 0.385852 L-Serine [cytosol] + 0.0101378 sphingomyelin (homo sapiens) [cytosol] + 0.378004 L-Threonine [cytosol] + 0.0398475 L-Tryptophan [cytosol] + 0.150141 L-Tyrosine [cytosol] + 0.0628425 UTP [cytosol] + 0.385554 L-Valine [cytosol] + 0.23785 L-Proline [mitochondrion] + 0.0289636 Cholesterol [endoplasmic reticulum] + 0.0247276 cholesterol ester [endoplasmic reticulum] -> 35 ADP [cytosol] + 35 H+ [cytosol] + 35 Phosphate [cytosol]. biomass_reaction, no gene assigned.
- H2O + Octadecenoyl-CoA (n-C18:1CoA) -> CoA + H+ + octadecenoate (n-C18:1) in the cytosol. RE3245C, no gene assigned.
- FAD + H+ + NADH -> FADH2 + NAD+ in the cytosol. RE3347C, no gene assigned.
- NAD+ + L-Threonine -> H+ + NADH + L-2-Amino-3-oxobutanoate in the cytosol. THR3D, no gene assigned.
- 10-Formyltetrahydrofolate + H2O + NADP+ -> CO2 + H+ + NADPH + 5,6,7,8-Tetrahydrofolate in the mitochondrion. FTHFDHm, no gene assigned.
- NADPH -> H+ + NADP+ in the cytosol. DM_nadph[c], no gene assigned.
- NADPH -> H+ + NADP+ in the mitochondrion. DM_nadph[m], no gene assigned.
- NADH + NADP+ -> NAD+ + NADPH in the mitochondrion. DM_nadh_trans[m], no gene assigned.

Genes: ACAT2, HADHA, HADHB, ACAT1, ADSL, CAD, TM7SF2, CMPK1, GLUD2, GLUD1, HMGCS1, IDH2, ACOT6, ACOT1, BAAT